One subsystem of iHsaEC21_clean (MSBIDynamics/HMPV-Host-VBOF), a genome-scale metabolic model of an organism or community that the file does not name: 16 reactions and 6 genes.
The model file names no subsystems; reactions are grouped by the subsystem or pathway that their identifiers have in BiGG, VMH, KEGG or MetaCyc, so a group may be only a fragment of its pathway.

1. 3.2.1.130-RXN
   GlcMan9GlcNAc2-[protein] + H2O <=> D-glucosyl-alpha(1->3)- alpha-D-mannose + Man8GlcNAc2-[protein] (isomer 8A1,2,3B1,2)  (CCO-CYTOSOL)
   Genes: MANEA

2. RXN-18919
   Man8GlcNAc2-[protein] (isomer 8A1,2,3B1,2) + H2O <=> beta-D-mannopyranose + Man7GlcNAc2-[protein] (isomer 7A1,2,3B2)  (CCO-CYTOSOL)
   Genes: HS16873 or MAN1A1 or MAN1C1 or MAN1A2

3. RXN-18918
   Man6GlcNAc2-[protein] (isomer 6A1,2,3) + H2O <=> beta-D-mannopyranose + Man5GlcNAc2-[protein] (isomer 5A1,2)  (CCO-CYTOSOL)
   Genes: HS16873 or MAN1A1 or MAN1C1 or MAN1A2

4. RXN-18928, EC 3.2.1.113
   Man6GlcNAc2-[protein] (isomer 6A1,2B1) + H2O <=> beta-D-mannopyranose + Man5GlcNAc2-[protein] (isomer 5A1,2)  (CCO-CYTOSOL)
   Genes: HS16873 or MAN1A1 or MAN1C1

5. RXN-18921
   Man6GlcNAc2-[protein] (isomer 6A1,2B2) + H2O <=> beta-D-mannopyranose + Man5GlcNAc2-[protein] (isomer 5A1,2)  (CCO-CYTOSOL)
   Genes: HS16873 or MAN1A1 or MAN1C1

6. RXN-18929
   Man7GlcNAc2-protein (isomer 7A1,2,3B1) + H2O <=> beta-D-mannopyranose + Man6GlcNAc2-[protein] (isomer 6A1,2,3)  (CCO-CYTOSOL)
   Genes: HS16873 or MAN1A1 or MAN1C1 or MAN1A2

7. RXN-18927, EC 3.2.1.113
   Man7GlcNAc2-protein (isomer 7A1,2,3B1) + H2O <=> beta-D-mannopyranose + Man6GlcNAc2-[protein] (isomer 6A1,2B1)  (CCO-CYTOSOL)
   Genes: HS16873 or MAN1A1 or MAN1C1

8. RXN-18920
   Man7GlcNAc2-[protein] (isomer 7A1,2,3B2) + H2O <=> beta-D-mannopyranose + Man6GlcNAc2-[protein] (isomer 6A1,2B2)  (CCO-CYTOSOL)
   Genes: HS16873 or MAN1A1 or MAN1C1 or MAN1A2

9. RXN-18917, EC 3.2.1.113
   Man7GlcNAc2-[protein] (isomer 7A1,2,3B3) + H2O <=> beta-D-mannopyranose + Man6GlcNAc2-[protein] (isomer 6A1,2,3)  (CCO-CYTOSOL)
   Genes: HS16873 or MAN1A2 or MAN1A1

10. RXN-18931, EC 3.2.1.113
   Man7GlcNAc2-[protein] (isomer 7A1,2B1,2) + H2O <=> beta-D-mannopyranose + Man6GlcNAc2-[protein] (isomer 6A1,2B2)  (CCO-CYTOSOL)
   Genes: HS16873 or MAN1A1 or MAN1C1

11. RXN-18930, EC 3.2.1.113
   Man8GlcNAc2-[protein] (isomer 8A1,2,3B1,2) + H2O <=> beta-D-mannopyranose + Man7GlcNAc2-[protein] (isomer 7A1,2B1,2)  (CCO-CYTOSOL)
   Genes: HS16873 or MAN1A1 or MAN1C1

12. RXN-18926
   Man8GlcNAc2-[protein] (isomer 8A1,2,3B1,3) + H2O <=> beta-D-mannopyranose + Man7GlcNAc2-protein (isomer 7A1,2,3B1)  (CCO-CYTOSOL)
   Genes: HS16873 or MAN1A1 or MAN1C1 or MAN1A2

13. RXN-18916, EC 3.2.1.-
   Man8GlcNAc2-[protein] (isomer 8A1,2,3B1,3) + H2O <=> beta-D-mannopyranose + Man7GlcNAc2-[protein] (isomer 7A1,2,3B3)  (CCO-CYTOSOL)
   Genes: EDEM1 or MAN1A2 or MAN1A1

14. RXN-18924, EC 3.2.1.113
   Man8GlcNAc2-[protein] (isomer 8A1,2,3B2,3) + H2O <=> beta-D-mannopyranose + Man7GlcNAc2-[protein] (isomer 7A1,2,3B2)  (CCO-CYTOSOL)
   Genes: HS16873 or MAN1A1 or MAN1A2

15. RXN-18922
   Man9GlcNAc2-[protein] (isomer 9A1,2,3B1,2,3) + H2O <=> beta-D-mannopyranose + Man8GlcNAc2-[protein] (isomer 8A1,2,3B1,2)  (CCO-CYTOSOL)
   Genes: HS16873 or MAN1A1 or MAN1C1

16. RXN-18923, EC 3.2.1.113
   Man9GlcNAc2-[protein] (isomer 9A1,2,3B1,2,3) + H2O <=> beta-D-mannopyranose + Man8GlcNAc2-[protein] (isomer 8A1,2,3B2,3)  (CCO-CYTOSOL)
   Genes: HS16873 or MAN1A1

Genes: MANEA, HS16873, MAN1A1, MAN1C1, MAN1A2, EDEM1

Subsystem: protein N-glycosylation processing phase (plants and animals)